Clostridium_acetobutylicum_ATCC_824_SEED_model (yw595/SEED): D-Galacturonate Utilization
Organism: Clostridium acetobutylicum ATCC 824
7 reactions and 7 genes.

1. D-Mannonate:NAD+ 5-oxidoreductase (rxn01775), EC 1.1.1.57
   NAD + D-Mannonate <=> NADH + H+ + D-Fructuronate  (cytosol)
   Genes: peg.1488

2. D-Glucuronate ketol-isomerase (rxn01080), EC 5.3.1.12
   Glucuronate <=> D-Fructuronate  (cytosol)
   Genes: peg.858

3. D-Altronate:NAD+ 3-oxidoreductase (rxn01857), EC 1.1.1.58
   NAD + D-Altronate <=> NADH + H+ + D-Tagaturonate  (cytosol)
   Genes: peg.861

4. D-Galacturonate ketol-isomerase (rxn01457), EC 5.3.1.12
   D-Galacturonate <=> D-Tagaturonate  (cytosol)
   Genes: peg.858

5. D-Altronate hydro-lyase (rxn01122), EC 4.2.1.7
   D-Altronate => H2O + 2-keto-3-deoxygluconate  (cytosol)
   Genes: peg.862

6. ATP:2-dehydro-3-deoxy-D-gluconate 6-phosphotransferase (rxn01123), EC 2.7.1.178, 2.7.1.45
   ATP + 2-keto-3-deoxygluconate <=> ADP + 2-Keto-3-deoxy-6-phosphogluconate  (cytosol)
   Genes: (peg.2820) or (peg.564)

7. D-mannonate hydro-lyase (rxn03885), EC 4.2.1.8
   D-Mannonate => H2O + 2-keto-3-deoxygluconate  (cytosol)
   Genes: peg.1489

Genes: peg.1488, peg.861, peg.858, peg.862, peg.1489, peg.2820, peg.564